One subsystem of Lactococcus_2 (cgj-tang/MAMBO_MCMC_run), a genome-scale metabolic model of an organism or community that the file does not name: 3 reactions and 3 genes.
The model file names no subsystems; reactions are grouped by the subsystem or pathway that their identifiers have in BiGG, VMH, KEGG or MetaCyc, so a group may be only a fragment of its pathway.

- H2O + Cys-Gly <=> Glycine + L-Cysteine in the cytosol_0. membrane alanyl aminopeptidase (EC 3.4.11.1, 3.4.11.2, 3.4.11.23), encoded by (kb|g.613.peg.2134) or (kb|g.613.peg.2138).
- L-Glutamate + Cys-Gly => H2O + GSH in the cytosol_0. glutathione hydralase (periplasmic) (EC 2.3.2.2, 3.4.19.13), encoded by unknown gene.
- NADP + 2 GSH <=> NADPH + H+ + Oxidized glutathione in the cytosol_0. glutathione:NADP+ oxidoreductase (EC 1.6.4.2, 1.8.1.7), encoded by kb|g.613.peg.2281.

Subsystem: Glutathione metabolism